Aminoacyl-tRNA biosynthesis in Borrelia afzelii HLJ01
Subsystem of Path2Models BMID000000142692, a genome-scale metabolic model of Borrelia afzelii HLJ01. It holds 23 reactions and 24 genes.
The model assigns no subsystems; reactions are grouped by the KEGG pathway of their KEGG reaction, so a group may be only a fragment of its pathway. Arrows are two-way because the pipeline did not curate directions.

- (6S)-5,6,7,8-tetrahydrofolate + N-formylmethionyl-tRNA(fMet) <=> 10-formyltetrahydrofolate(2-) + Met-tRNA(Met) in the intracellular. 10-Formyltetrahydrofolate:L-methionyl-tRNA N-formyltransferase (EC 2.1.2.9), encoded by BafHLJ01_0067.
- H(+) + diphosphate(3-) + AMP + Met-tRNA(Met) <=> ATP + L-methionine zwitterion + tRNA(Met) in the intracellular. L-Methionine:tRNAMet ligase (AMP-forming) (EC 6.1.1.10), encoded by BafHLJ01_0643.
- H(+) + ATP + L-cysteine zwitterion + tRNA(Cys) <=> diphosphate(3-) + AMP + L-cysteinyl-tRNA(Cys) in the intracellular. L-Cysteine:tRNA(Cys) ligase (AMP-forming) (EC 6.1.1.16), encoded by BafHLJ01_0655.
- ATP + L-glutamate + tRNA(Glu) <=> diphosphate(3-) + AMP + L-glutamyl-tRNA(Glu) in the intracellular. L-glutamate:tRNA(Glu) ligase (AMP-forming) (EC 6.1.1.17, 6.1.1.24), encoded by BafHLJ01_0403.
- H2O + ATP + L-glutamine zwitterion + L-glutamyl-tRNA(Glu) <=> 2 H(+) + ADP + L-glutamate + Gln-tRNA(Gln) + phosphate in the intracellular. Glu-tRNA(Gln):L-glutamine amido-ligase(ADP-forming) (EC 6.3.5.7), encoded by BafHLJ01_0372 or BafHLJ01_0374 or BafHLJ01_0375.
- H2O + ATP + L-glutamine zwitterion + L-aspartyl-tRNA(Asn) <=> 2 H(+) + ADP + L-glutamate + Asn-tRNA(Asn) + phosphate in the intracellular. Asp-tRNA(Asn):L-glutamine amido-ligase (ADP-forming) (EC 6.3.5.6), encoded by BafHLJ01_0372 or BafHLJ01_0374 or BafHLJ01_0375.
- H(+) + diphosphate(3-) + AMP + Asn-tRNA(Asn) <=> L-asparagine zwitterion + ATP + tRNA(Asn) in the intracellular. L-Asparagine:tRNA(Asn) ligase (AMP-forming) (EC 6.1.1.22), encoded by BafHLJ01_0104.
- H(+) + diphosphate(3-) + AMP + L-isoleucyl-tRNA(Ile) <=> L-isoleucine zwitterion + ATP + tRNA(Ile) in the intracellular. L-Isoleucine:tRNA(Ile) ligase (AMP-forming) (EC 6.1.1.5), encoded by BafHLJ01_0918.
- H(+) + diphosphate(3-) + AMP + L-histidyl-tRNA(His) <=> L-histidine zwitterion + ATP + tRNA(His) in the intracellular. L-Histidine:tRNA(His) ligase (AMP-forming) (EC 6.1.1.21), encoded by BafHLJ01_0140.
- H(+) + diphosphate(3-) + AMP + L-phenylalanyl-tRNA(Phe) <=> ATP + tRNA(Phe) + L-phenylalanine in the intracellular. L-Phenylalanine:tRNA(Ala) ligase (AMP-forming) (EC 6.1.1.20), encoded by BafHLJ01_0560 or BafHLJ01_0561.
- 2 H(+) + diphosphate(3-) + AMP + Arg-tRNA(Arg) <=> ATP + L-argininium(1+) + tRNA(Arg) in the intracellular. L-Arginine:tRNA(Arg) ligase (AMP-forming) (EC 6.1.1.19), encoded by BafHLJ01_0650.
- H(+) + diphosphate(3-) + AMP + glycyl-tRNA(Gly) <=> glycine + ATP + tRNA(Gly) in the intracellular. glycine:tRNA(Gly) ligase (AMP-forming) (EC 6.1.1.14), encoded by BafHLJ01_0402.
- ATP + L-aspartate(1-) + tRNA(Asp) <=> diphosphate(3-) + AMP + L-aspartyl-tRNA(Asn) in the intracellular. L-Aspartate:tRNA(Asp) ligase (AMP-forming) (EC 6.1.1.12, 6.1.1.23), encoded by BafHLJ01_0488.
- H(+) + diphosphate(3-) + AMP + L-seryl-tRNA(Ser) <=> ATP + L-serine + tRNA(Ser) in the intracellular. L-Serine:tRNA(Ser) ligase (AMP-forming) (EC 6.1.1.11), encoded by BafHLJ01_0246.
- H(+) + ATP + L-serine + tRNA(Sec) <=> diphosphate(3-) + AMP + L-seryl-tRNA(Sec) in the intracellular. L-serine:tRNASec ligase (AMP-forming) (EC 6.1.1.11), encoded by BafHLJ01_0246.
- H(+) + diphosphate(3-) + AMP + L-valyl-tRNA(Val) <=> L-valine zwitterion + ATP + tRNA(Val) in the intracellular. L-Valine:tRNAVal ligase (AMP-forming) (EC 6.1.1.9), encoded by BafHLJ01_0808.
- H(+) + diphosphate(3-) + AMP + Ala-tRNA(Ala) <=> ATP + L-alanine zwitterion + tRNA(Ala) in the intracellular. L-Alanine:tRNA(Ala) ligase (AMP-forming) (EC 6.1.1.7), encoded by BafHLJ01_0239.
- H(+) + ATP + L-lysinium(1+) + MNXM95609 <=> diphosphate(3-) + AMP + L-lysyl-tRNA(Lys) in the intracellular. L-Lysine:tRNALys ligase (AMP-forming) (EC 6.1.1.6), encoded by BafHLJ01_0727.
- H(+) + diphosphate(3-) + AMP + Leu-tRNA(Leu) <=> L-leucine zwitterion + ATP + tRNA(Leu) in the intracellular. L-Leucine:tRNA(Leu) ligase (AMP-forming) (EC 6.1.1.4), encoded by BafHLJ01_0272.
- H(+) + diphosphate(3-) + AMP + L-threonyl-tRNA(Thr) <=> L-threonine zwitterion + ATP + tRNA(Thr) in the intracellular. L-Threonine:tRNA(Thr) ligase (AMP-forming) (EC 6.1.1.3), encoded by BafHLJ01_0791.
- H(+) + diphosphate(3-) + AMP + L-tryptophyl-tRNA(Trp) <=> ATP + tRNA(Trp) + L-tryptophan zwitterion in the intracellular. L-Tryptophan -tRNA(Trp) ligase (AMP-forming) (EC 6.1.1.2), encoded by BafHLJ01_0006.
- H(+) + diphosphate(3-) + AMP + L-tyrosyl-tRNA(Tyr) <=> ATP + L-tyrosine zwitterion + tRNA(Tyr) in the intracellular. L-Tyrosine:tRNA(Tyr) ligase (AMP-forming) (EC 6.1.1.1), encoded by BafHLJ01_0401.
- H(+) + diphosphate(3-) + AMP + L-prolyl-tRNA(Pro) <=> L-proline + ATP + tRNA(Pro) in the intracellular. L-proline:tRNA(Pro) ligase (AMP-forming) (EC 6.1.1.15), encoded by BafHLJ01_0437.